Cardiolipin Biosynthesis CL(a-13:0/i-19:0/i-17:0/i-17:0) (SMP0047721, PW048627)

Organism: Homo sapiens
Category: Disease

Summary
Cardiolipin (CL) is an important component of the inner mitochondrial membrane where it constitutes about 20% of the total lipid composition. It is essential for the optimal function of numerous enzymes that are involved in mitochondrial energy metabolism. (Wikipedia) Cardiolipin biosynthesis occurs mainly in the mitochondria, but there also exists an alternative synthesis route for CDP-diacylglycerol that takes place in the endoplasmic reticulum. This second route may supplement this pathway. All membrane-localized enzymes are coloured dark green in the image. First, dihydroxyacetone phosphate (or glycerone phosphate) from glycolysis is used by the cytosolic enzyme glycerol-3-phosphate dehydrogenase [NAD(+)] to synthesize sn-glycerol 3-phosphate. Second, the mitochondrial outer membrane enzyme glycerol-3-phosphate acyltransferase esterifies an acyl-group to the sn-1 position of sn-glycerol 3-phosphate to form 1-acyl-sn-glycerol 3-phosphate (lysophosphatidic acid or LPA). Third, the enzyme 1-acyl-sn-glycerol-3-phosphate acyltransferase converts LPA into phosphatidic acid (PA or 1,2-diacyl-sn-glycerol 3-phosphate) by esterifying an acyl-group to the sn-2 position of the glycerol backbone. PA is then transferred to the inner mitochondrial membrane to continue cardiolipin synthesis. Fourth, magnesium-dependent phosphatidate cytidylyltransferase catalyzes the conversion of PA into CDP-diacylglycerol. Fifth, CDP-diacylglycerol--glycerol-3-phosphate 3-phosphatidyltransferase synthesizes phosphatidylglycerophosphate (PGP). Sixth, phosphatidylglycerophosphatase and protein-tyrosine phosphatase dephosphorylates PGP to form phosphatidylglycerol (PG). Last, cardiolipin synthase catalyzes the synthesis of cardiolipin by transferring a phosphatidyl group from a second CDP-diacylglycerol to PG. It requires a divalent metal cation cofactor. Newly synthesized cardiolipins undergo remodeling, a process carried out by the enzyme tafazzin. A mutated tafazzin gene disrupts this post-synthetic remodeling and causes Barth syndrome (BTHS), an X-linked human disease (PMID: 16973164). BTHS patients seem to lack acyl specificity and consequently, many potential cardiolipin species can exist (PMID: 16226238).

Steps
1. NADH + Dihydroxyacetone phosphate + Hydrogen Ion => NAD + Glycerol 3-phosphate; enzyme: Glycerol-3-phosphate dehydrogenase [NAD(+)], cytoplasmic (GPD1)
2. Anteisotridecanoyl-CoA + Glycerol 3-phosphate => Coenzyme A + LPA(a-13:0/0:0); enzyme: Glycerol-3-phosphate acyltransferase 1, mitochondrial (GPAM)
3. LPA(a-13:0/0:0) + Isononadecanoyl-CoA => Coenzyme A + PA(a-13:0/i-19:0); enzyme: 1-acyl-sn-glycerol-3-phosphate acyltransferase epsilon (AGPAT5)
4. Cytidine triphosphate + PA(a-13:0/i-19:0) => CDP-DG(a-13:0/i-19:0) + Pyrophosphate; enzyme: Phosphatidate cytidylyltransferase 2 (CDS2); EC 2.7.7.41
5. CDP-DG(a-13:0/i-19:0) + Glycerol 3-phosphate => Cytidine monophosphate + PGP(a-13:0/i-19:0); enzyme: CDP-diacylglycerol--glycerol-3-phosphate 3-phosphatidyltransferase, mitochondrial (PGS1); EC 2.7.8.5
6. Water + PGP(a-13:0/i-19:0) => PG(a-13:0/i-19:0) + Phosphate; enzyme: Phosphatidylglycerophosphatase and protein-tyrosine phosphatase 1 (PTPMT1)
7. PG(a-13:0/i-19:0) + CDP-DG(i-17:0/i-17:0) => Cytidine monophosphate + CL(a-13:0/i-19:0/i-17:0/i-17:0); enzyme: Cardiolipin synthase (CRLS1)

Linked pathways
Glycolysis via Dihydroxyacetone phosphate

Proteins
Phosphatidate cytidylyltransferase 2 (CDS2, O95674); Cardiolipin synthase (CRLS1, Q9UJA2); CDP-diacylglycerol--glycerol-3-phosphate 3-phosphatidyltransferase, mitochondrial (PGS1, Q32NB8); Glycerol-3-phosphate acyltransferase 1, mitochondrial (GPAM, Q9HCL2); Glycerol-3-phosphate dehydrogenase [NAD(+)], cytoplasmic (GPD1, P21695); Phosphatidylglycerophosphatase and protein-tyrosine phosphatase 1 (PTPMT1, Q8WUK0); 1-acyl-sn-glycerol-3-phosphate acyltransferase epsilon (AGPAT5, Q9NUQ2)

Metabolites
Anteisotridecanoyl-CoA; CDP-DG(a-13:0/i-19:0); CDP-DG(i-17:0/i-17:0); CL(a-13:0/i-19:0/i-17:0/i-17:0); Coenzyme A; Cytidine monophosphate; Cytidine triphosphate; Dihydroxyacetone phosphate; Glycerol 3-phosphate; Hydrogen Ion; Isononadecanoyl-CoA; LPA(a-13:0/0:0); NAD; NADH; PA(a-13:0/i-19:0); PG(a-13:0/i-19:0); PGP(a-13:0/i-19:0); Phosphate; Pyrophosphate; Water

References
PMID 16678169, PMID 21173190, PMID 22409430, PMID 18238778, PMID 16460752, PMID 24549054, PMID 7772607, PMID 14702039, PMID 17974005